Steroid degradation - Erythrobacter sp. KY5
KEGG pathway erk00984
Organism: Erythrobacter sp. KY5 (Prokaryotes > Bacteria > Alphaproteobacteria > Erythrobacter)
Projected from a reference pathway through KEGG orthologs, so not all of it need apply to this organism.
Only part of this genome's gene assignments is listed here.
Class: Metabolism > Xenobiotics biodegradation and metabolism

Reactions:
* Cholesterol => Cholest-4-en-3-one. Cholesterol + Oxygen <=> Cholest-4-en-3-one + Hydrogen peroxide (R01459, EC 1.1.3.6). Catalysed by cholesterol oxidase: CD351_14300.
* (25R)-3-Oxocholest-4-en-26-oyl-CoA <=> (25S)-3-Oxocholest-4-en-26-oyl-CoA (R13462, EC 5.1.99.4). Catalysed by alpha-methylacyl-CoA racemase: CD351_00460.
* 5-Androstene-3,17-dione <=> Androstenedione (R09955, EC 5.3.3.1). Catalysed by steroid Delta-isomerase: CD351_14410.
